Folate biosynthesis in Sebaldella termitidis (strain ATCC 33386 / NCTC 11300)
Subsystem of Path2Models BMID000000141070, a genome-scale metabolic model of Sebaldella termitidis (strain ATCC 33386 / NCTC 11300). It holds 24 reactions and 16 genes.
The model assigns no subsystems; reactions are grouped by the KEGG pathway of their KEGG reaction, so a group may be only a fragment of its pathway. Arrows are two-way because the pipeline did not curate directions.

1. dihydrofolate:NAD+ oxidoreductase (MNXR14999_i), EC 1.5.1.3
   H(+) + NADH(2-) + folate ⇌ dihydrofolate(2-) + NAD(+)  (intracellular)
   Genes: Sterm_1610
   KEGG R02235

2. 5,6,7,8-tetrahydrofolate:NAD+ oxidoreductase (MNXR14705_i), EC 1.5.1.3
   H(+) + NADH(2-) + dihydrofolate(2-) ⇌ (6S)-5,6,7,8-tetrahydrofolate + NAD(+)  (intracellular)
   Genes: Sterm_1610
   KEGG R00936

3. 5,6,7,8-tetrahydrofolate:NAD+ oxidoreductase (MNXR14706_i), EC 1.5.1.3
   2 H(+) + 2 NADH(2-) + folate ⇌ (6S)-5,6,7,8-tetrahydrofolate + 2 NAD(+)  (intracellular)
   Genes: Sterm_1610
   KEGG R00937

4. 5,6,7,8-tetrahydrofolate:NADP+ oxidoreductase (MNXR1561_i), EC 1.5.1.3
   H(+) + dihydrofolate(2-) + NADPH ⇌ NADP(+) + (6S)-5,6,7,8-tetrahydrofolate  (intracellular)
   Genes: Sterm_1610 or MetaCyc_GHLD_4127_MONOMER
   KEGG R00939

5. dihydrofolate:NADP+ oxidoreductase (MNXR2269_i), EC 1.5.1.3
   H(+) + NADPH + folate ⇌ dihydrofolate(2-) + NADP(+)  (intracellular)
   Genes: Sterm_1610
   KEGG R02236

6. 7,8-dihydropteroate:L-glutamate ligase (ADP-forming) (MNXR32670_i), EC 6.3.2.12, 6.3.2.17
   H(+) + dihydrofolate(2-) + ADP + phosphate ⇌ ATP + L-glutamate + 7,8-dihydropteroate  (intracellular)
   Genes: Sterm_1883 or Sterm_2622 or MetaCyc_GHLD_1893_MONOMER
   KEGG R02237

7. 2-amino-4-hydroxy-6-hydroxymethyl-7,8-dihydropteridine-diphosphate:4-aminobenzoate 2-amino-4-hydroxydihydropteridine-6-methenyltransferase (MNXR55231_i), EC 2.5.1.15
   2-Amino-4-hydroxy-6-hydroxymethyl-7,8-dihydropteridine diphosphate + 4-aminobenzoate ⇌ diphosphate(3-) + 7,8-dihydropteroate  (intracellular)
   Genes: Sterm_1882 or MetaCyc_GHLD_1892_MONOMER
   KEGG R03067

8. 2-amino-4-hydroxy-6-hydroxymethyl-7,8-dihydropteridine:4-aminobenzoate 2-amino-4-hydroxydihydropteridine-6-methenyltransferase (MNXR1587_i), EC 2.5.1.15
   H2O + 7,8-dihydropteroate ⇌ 4-aminobenzoate + 2-amino-6-(hydroxymethyl)-7,8-dihydropteridin-4-ol  (intracellular)
   Genes: Sterm_1882
   KEGG R03066

9. ATP:2-amino-4-hydroxy-6-hydroxymethyl-7,8-dihydropteridine 6'-pyrophosphotransferase (MNXR55638_i), EC 2.7.6.3
   H(+) + 2-Amino-4-hydroxy-6-hydroxymethyl-7,8-dihydropteridine diphosphate + AMP ⇌ ATP + 2-amino-6-(hydroxymethyl)-7,8-dihydropteridin-4-ol  (intracellular)
   Genes: Sterm_1880 or MetaCyc_GHLD_1890_MONOMER
   KEGG R03503

10. 2-amino-4-hydroxy-6-(D-erythro-1,2,3-trihydroxypropyl)-7,8-dihydropteridine glycolaldehyde-lyase (MNXR1567_i), EC 4.1.2.25
   7,8-dihydroneopterin ⇌ glycolaldehyde + 2-amino-6-(hydroxymethyl)-7,8-dihydropteridin-4-ol  (intracellular)
   Genes: Sterm_1880 or MetaCyc_GHLD_1890_MONOMER
   KEGG R03504

11. 4-amino-4-deoxychorismate pyruvate-lyase (MNXR467_i), EC 4.1.3.38
   H(+) + pyruvate + 4-aminobenzoate ⇌ 4-amino-4-deoxychorismate(1-)  (intracellular)
   Genes: MetaCyc_GHLD_2638_MONOMER
   KEGG R05553

12. chorismate:L-glutamine aminotransferase (MNXR30623_i), EC 2.6.1.85
   chorismate(2-) + L-glutamine zwitterion ⇌ 4-amino-4-deoxychorismate(1-) + L-glutamate  (intracellular)
   Genes: MetaCyc_GHLD_2343_MONOMER or MetaCyc_GHLD_3333_MONOMER
   KEGG R01716

13. Tetrahydrofolyl-[Glu](n):L-glutamate gamma-ligase (ADP-forming) (MNXR36005_i), EC 6.3.2.17
   Tetrahydrofolyl-[Glu](n) + ATP + L-glutamate ⇌ Tetrahydrofolyl-[Glu](n) + ADP + phosphate  (intracellular)
   Genes: Sterm_1883 or Sterm_2622
   KEGG R04241

14. Tetrahydrofolate:L-glutamate gamma-ligase (ADP-forming) (MNXR55940_i), EC 6.3.2.17
   ATP + (6S)-5,6,7,8-tetrahydrofolate + L-glutamate ⇌ a tetrahydrofolate-glutamate + ADP + phosphate  (intracellular)
   Genes: Sterm_1883 or Sterm_2622
   KEGG R00942

15. GTP 8,9-lyase (cyclic pyranopterin monophosphate-forming) (MNXR61132_i), EC 4.1.99.18
   H2O + GTP ⇌ diphosphate(3-) + cyclic pyranopterin monophosphate hydrate  (intracellular)
   Genes: Sterm_1683 or Sterm_1691
   KEGG R09394

16. R04638 (MNXR1717_i), EC 3.6.1.-, 3.6.1.n4
   H2O + 7,8-dihydroneopterin 3'-triphosphate(4-) ⇌ H(+) + diphosphate(3-) + 7,8-dihydroneopterin 3'-phosphate(2-)  (intracellular)
   KEGG R04638

17. R04621 (MNXR1716_i), EC 3.6.1.-
   phosphate + 7,8-dihydroneopterin ⇌ 7,8-dihydroneopterin 3'-phosphate(2-) + H2O  (intracellular)
   KEGG R04621

18. 5,6,7,8-tetrahydrofolate:NADP+ oxidoreductase (MNXR14707_i), EC 1.5.1.3
   2 H(+) + 2 NADPH + folate ⇌ 2 NADP(+) + (6S)-5,6,7,8-tetrahydrofolate  (intracellular)
   Genes: Sterm_1610
   KEGG R00940

19. 7-aminomethyl-7-carbaguanine:NADP+ oxidoreductase (MNXR8748_i), EC 1.7.1.13
   3 H(+) + 7-cyano-7-deazaguanine + 2 NADPH ⇌ 7-ammoniomethyl-7-deazaguanine + 2 NADP(+)  (intracellular)
   KEGG R07605

20. 2-Amino-4-hydroxy-6-(erythro-1,2,3-trihydroxypropyl) dihydropteridine triphosphate hydrolase (MNXR59688_i), EC 3.5.4.16
   H(+) + H2O + 7,8-dihydroneopterin 3'-triphosphate(4-) ⇌ 2,5-Diamino-6-(5'-triphosphoryl-3',4'-trihydroxy-2'-oxopentyl)- amino-4-oxopyrimidine  (intracellular)
   Genes: Sterm_1879
   KEGG R04639

21. 2,5-Diaminopyrimidine nucleoside triphosphate mutase (MNXR59765_i), EC 3.5.4.16
   H(+) + triaminopyrimidine triphosphate ⇌ 2,5-Diamino-6-(5'-triphosphoryl-3',4'-trihydroxy-2'-oxopentyl)- amino-4-oxopyrimidine  (intracellular)
   Genes: Sterm_1879
   KEGG R05048

22. GTP 8,9-hydrolase (MNXR59148_i), EC 3.5.4.16
   H(+) + H2O + GTP ⇌ Formamidopyrimidine nucleoside triphosphate  (intracellular)
   Genes: Sterm_1879
   KEGG R00428

23. formamidopyrimidine nucleoside triphosphate amidohydrolase (MNXR59764_i), EC 3.5.4.16
   H2O + Formamidopyrimidine nucleoside triphosphate ⇌ 2 H(+) + formate + triaminopyrimidine triphosphate  (intracellular)
   Genes: Sterm_1879
   KEGG R05046

24. 2-Amino-4-hydroxy-6-(erythro-1,2,3-trihydroxypropyl) dihydropteridine triphosphate phosphohydrolase (alkaline optimum) (MNXR603_i), EC 3.1.3.1
   3 H2O + 7,8-dihydroneopterin 3'-triphosphate(4-) ⇌ 2 H(+) + 3 phosphate + 7,8-dihydroneopterin  (intracellular)
   Genes: Sterm_3829
   KEGG R04620

Genes: Sterm_1610, MetaCyc_GHLD_4127_MONOMER, Sterm_1883, Sterm_2622, MetaCyc_GHLD_1893_MONOMER, Sterm_1882, MetaCyc_GHLD_1892_MONOMER, Sterm_1880, MetaCyc_GHLD_1890_MONOMER, Sterm_1879, Sterm_3829, Sterm_1683, Sterm_1691, MetaCyc_GHLD_2343_MONOMER, MetaCyc_GHLD_3333_MONOMER, MetaCyc_GHLD_2638_MONOMER